Phenylalanine metabolism in Eggerthella lenta DSM 2243
Subsystem of 479437.5 (emmamglass/Bacterial_Pathogens_GENRE_Database), a genome-scale metabolic model of Eggerthella lenta DSM 2243. It holds 13 reactions and 38 genes.
The model file names no subsystems; reactions are grouped by the subsystem or pathway that their identifiers have in BiGG, VMH, KEGG or MetaCyc, so a group may be only a fragment of its pathway.
The model names genes by KEGG entries, such as tro:trd_A0838. These are probably homologs, not this organism's own genes.

1. trans-Cinnamate,NADH:oxygen oxidoreductase (2,3-hydroxylating) (rxn04598_c), EC 1.14.12.19
   (E)-Cinnamate + NADH + O2 + H+ => cis-3-(3-Carboxyethenyl)-3,5-cyclohexadiene-1,2-diol + NAD  (cytosol)
   Genes: tro:trd_A0838

2. Phenylpropanoate:NAD+ delta2-oxidoreductase (rxn01610_c), EC 1.3.1.31
   NADH + H+ + (E)-Cinnamate <=> Phenylpropanoate + NAD  (cytosol)
   Genes: tep:TepRe1_1798 or doe:DENOEST_0777 or twi:Thewi_0323

3. 3-phenylpropanoate,NADH:oxygen oxidoreductase (2,3-hydroxylating) (rxn04597_c), EC 1.14.12.19
   Phenylpropanoate + NADH + O2 + H+ => cis-3-(3-carboxyethyl)-3,5-cyclohexadiene-1,2-diol + NAD  (cytosol)
   Genes: tro:trd_A0838

4. 2-phenylacetamide amidohydrolase (rxn32389_c), EC 3.5.1.4
   2-Phenylacetamide + H2O + H+ <=> PACT + NH3  (cytosol)
   Genes: ele:Elen_2928 or ele:Elen_2995 or lagg:B0E33_10030 or ele:Elen_0762

5. Phenylacetate-Coa Ligase (rxn30045_c), EC 6.2.1.30
   ATP + CoA + PACT => Phenylacetyl-CoA + PPi + AMP + 2 H+  (cytosol)
   Genes: ele:Elen_1585 or ele:Elen_0060 or ele:Elen_0409 or dalk:DSCA_28400 or ele:Elen_1578 or dov:DSCO28_35770 or dwd:DSCW_47150

6. phenylacetyl-CoA:quinone oxidoreductase (rxn04999_c), EC 1.17.5.1
   2 Chinone + H2O + Phenylacetyl-CoA <=> Phenylglyoxylyl-CoA + 2 Quinol  (cytosol)
   Genes: azd:CDA09_15505 or doe:DENOEST_1290 or rpd:RPD_1508 or azi:AzCIB_2846 or azo:azo1946 or tak:Tharo_1296 or azi:AzCIB_2844 or tcl:Tchl_0103 or tcl:Tchl_0105 or eba:ebA5393 or aza:AZKH_2903 or tak:Tharo_0097 or shd:SUTH_01623

7. phenylglyoxylyl-CoA hydrolase (rxn05047_c), EC 3.1.2.25
   H2O + Phenylglyoxylyl-CoA => Benzoylformate + CoA + H+  (cytosol)
   Genes: azd:CDA09_15505 or doe:DENOEST_1290 or rpd:RPD_1508 or azi:AzCIB_2846 or azo:azo1946 or tak:Tharo_1296 or azi:AzCIB_2844 or tcl:Tchl_0103 or tcl:Tchl_0105 or eba:ebA5393 or aza:AZKH_2903 or tak:Tharo_0097 or shd:SUTH_01623

8. R09840 (rxn16681_c), EC 3.1.2.-
   H2O + Phenylacetyl-CoA => 2-phenylacetate + CoA + H+  (cytosol)
   Genes: des:DSOUD_0525 or ele:Elen_1299 or dgi:Desgi_3337

9. Phenylalanine Transaminase (rxn38254_c), EC 2.6.1.1, 2.6.1.5, 2.6.1.57
   Phenylpyruvate + L-Glutamate <=> L-Phenylalanine + 2-Oxoglutarate  (cytosol)
   Genes: tna:CTN_1319 or ele:Elen_1080 or ele:Elen_0186

10. N-Benzoylglycine amidohydrolase (rxn01037_c), EC 3.5.1.32
   Hippurate + H2O <=> Glycine + Benzoate  (cytosol)
   Genes: ptx:ABW99_12505

11. 3-oxo-5,6-dehydrosuberyl-CoA thiolase (rxn38535_c), EC 2.3.1.16
   (5Z)-7-carboxy-3-oxohept-5-enoyl-CoA + CoA <=> 5-Carboxy-2-pentenoyl-CoA + Acetyl-CoA  (cytosol)
   Genes: eyy:EGYY_03180

12. 2,3-Dehydroadipyl-Coa Hydratase (rxn37816_c), EC 4.2.1.17
   (3S)-3-Hydroxyadipyl-CoA <=> H2O + 5-Carboxy-2-pentenoyl-CoA  (cytosol)
   Genes: mphl:MPHLCCUG_01533 or aoi:AORI_2198

13. 2-(1,2-Epoxy-1,2-Dihydrophenyl)Acetyl-Coa Isomerase (rxn16678_c), EC 5.3.3.18
   2-Oxepin-2(3H)-ylideneacetyl-CoA => 2-(1,2-Epoxy-1,2-dihydrophenyl)acetyl-CoA  (cytosol)
   Genes: eyy:EGYY_03180